Anthocyanin biosynthesis in Lentilactobacillus parabuchneri
Subsystem of Lactobacillus parabuchneri strain FAM23168 (Tjmoutinho/Lactobacillus), a genome-scale metabolic model of Lentilactobacillus parabuchneri. It holds 6 reactions and 1 gene.
The model file names no subsystems; reactions are grouped by the subsystem or pathway that their identifiers have in BiGG, VMH, KEGG or MetaCyc, so a group may be only a fragment of its pathway.

reaction | equation | compartment | EC | gene rule | PMID
rxn07670_c: hydroxycinnamoyl-CoA:anthocyanidin 3,5-diglucoside 5-O-glucoside-6'''-O-hydroxycinnamoyltransferase | 4-Coumaroyl-CoA + Pelargonin <-> CoA + Pelargonidin 3-O-beta-D-glucoside 5-O-(6-coumaroyl-beta-D-glucoside) | cytosol | 2.3.1.153 | 152331_._22_._peg_._1650 | -
rxn07721_c: hydroxycinnamoyl-CoA:anthocyanidin 3,5-diglucoside 5-O-glucoside-6'''-O-hydroxycinnamoyltransferase | Caffeoyl-CoA + Cyanin <-> CoA + Cyanidin 3-glucoside 5-caffeoylglucoside | cytosol | 2.3.1.153 | 152331_._22_._peg_._1650 | -
rxn07734_c: hydroxycinnamoyl-CoA:anthocyanidin 3,5-diglucoside 5-O-glucoside-6'''-O-hydroxycinnamoyltransferase | Caffeoyl-CoA + Delphin <-> CoA + Delphinidin 3-glucoside 5-caffoyl-glucoside | cytosol | 2.3.1.153 | 152331_._22_._peg_._1650 | -
rxn07673_c: hydroxycinnamoyl-CoA:anthocyanidin 3,5-diglucoside 5-O-glucoside-6'''-O-hydroxycinnamoyltransferase | 4-Coumaroyl-CoA + Delphin <-> CoA + Delphinidin 3-O-beta-D-glucoside 5-O-(6-coumaroyl-beta-D-glucoside) | cytosol | 2.3.1.153 | 152331_._22_._peg_._1650 | -
rxn07720_c: hydroxycinnamoyl-CoA:anthocyanidin 3,5-diglucoside 5-O-glucoside-6'''-O-hydroxycinnamoyltransferase | Caffeoyl-CoA + Pelargonin <-> CoA + Pelargonidin 3-glucoside 5-caffeoylglucoside | cytosol | 2.3.1.153 | 152331_._22_._peg_._1650 | -
rxn07672_c: hydroxycinnamoyl-CoA:anthocyanidin 3,5-diglucoside 5-O-glucoside-6'''-O-hydroxycinnamoyltransferase | 4-Coumaroyl-CoA + Cyanin <-> CoA + Cyanidin 3-O-beta-D-glucoside 5-O-(6-coumaroyl-beta-D-glucoside) | cytosol | 2.3.1.153 | 152331_._22_._peg_._1650 | -